Pentose and glucuronate interconversions in Mycoplasmoides pneumoniae 54524
Subsystem of 1263757.3 (emmamglass/Bacterial_Pathogens_GENRE_Database), a genome-scale metabolic model of Mycoplasmoides pneumoniae 54524. It holds 4 reactions and 4 genes.
The model file names no subsystems; reactions are grouped by the subsystem or pathway that their identifiers have in BiGG, VMH, KEGG or MetaCyc, so a group may be only a fragment of its pathway.
Gene identifiers with a prefix, such as mpn:MPN498, appear to be sequence matches in KEGG and can belong to other species.

1. L-ribulose-5-phosphate 4-epimerase (rxn04082_c), EC 5.1.3.4
   L-ribulose-5-phosphate <=> D-Xylulose5-phosphate  (cytosol)
   Genes: mpn:MPN498

2. 3-dehydro-L-gulonate-6-phosphate carboxy-lyase (rxn04928_c), EC 4.1.1.85
   3-keto-L-gulonate-6-phosphate + H+ => CO2 + L-Xylulose 5-phosphate  (cytosol)
   Genes: mpm:MPNA4930

3. Ribulose Phosphate 3 Epimerase (rxn33862_c), EC 5.-.-.-, 5.1.3.1, 5.1.3.22
   L-ribulose-5-phosphate <=> L-Xylulose 5-phosphate  (cytosol)
   Genes: mpj:MPNE_0572

4. GALU (rxn38117_c), EC 2.7.7.9
   Glucose-1-phosphate + UTP <=> PPi + UDP-glucose  (cytosol)
   Genes: mpn:MPN667